Fatty Acid Metabolism in an organism or community that the file does not name
Subsystem of Ecoli.tcds.top3.gramNegN.cim8.manual (NoraBeier/cAAMsGEMs_of_SIHUMIx), a genome-scale metabolic model of an organism or community that the file does not name. It holds 4 reactions and 1 gene.
The model file names no subsystems; reactions are grouped by the subsystem or pathway that their identifiers have in BiGG, VMH, KEGG or MetaCyc, so a group may be only a fragment of its pathway.

reaction | equation | compartment | EC | gene rule | PMID
2 4 dienoyl CoA reductase | 2 trans 4 cis decadienoyl CoA + H+ + NADPH -> Trans-Dec-2-enoyl-CoA + NADP+ | cytosol | - | lcl_U00096_3_prot_AAC76116_1_3023 | -
Fatty acid synthase  n C100 | 3 H+ + Malonyl CoA + 2 NADPH + Octanoate (n-C8:0) -> CO2 + CoA + Decanoate (n-C10:0) + H2O + 2 NADP+ | cytosol | 2.3.1.85 | - | -
Fatty acid synthase  n C120 | Decanoate (n-C10:0) + 3 H+ + Malonyl CoA + 2 NADPH -> CO2 + CoA + Dodecanoate (n-C12:0) + H2O + 2 NADP+ | cytosol | 2.3.1.85 | - | -
Fatty acid synthase  n C140 | Dodecanoate (n-C12:0) + 3 H+ + Malonyl CoA + 2 NADPH -> CO2 + CoA + H2O + 2 NADP+ + Tetradecanoate (n-C14:0) | cytosol | 2.3.1.85 | - | -